Pathway: Pentose and glucuronate interconversions - Streptococcus pyogenes MGAS315 (serotype M3)
KEGG pathway spg00040
Organism: Streptococcus pyogenes MGAS315 (serotype M3) (Prokaryotes > Bacteria > Bacilli > Streptococcus)
Projected from a reference pathway through KEGG orthologs, so not all of it need apply to this organism.
Class: Metabolism > Carbohydrate metabolism

## Reactions
  UDP-glucose <=> UDP-glucuronate. UDP-glucose + H2O + 2 NAD+ <=> UDP-glucuronate + 2 NADH + 2 H+ (R00286, EC 1.1.1.22). Catalysed by UDPglucose 6-dehydrogenase: SpyM3_0385, hasB (SpyM3_1852).
  D-Glucose 1-phosphate => UDP-glucose. UTP + D-Glucose 1-phosphate <=> Diphosphate + UDP-glucose (R00289, EC 2.7.7.9). Catalysed by UTP--glucose-1-phosphate uridylyltransferase: hasC.2 (SpyM3_0160), hasC (SpyM3_1853).
  3-Dehydro-L-gulonate 6-phosphate => L-Xylulose 5-phosphate. 3-Dehydro-L-gulonate 6-phosphate + H+ <=> L-Xylulose 5-phosphate + CO2 (R07125, EC 4.1.1.85). Catalysed by 3-dehydro-L-gulonate-6-phosphate decarboxylase: SpyM3_0138.
  D-Ribulose 5-phosphate <=> D-Xylulose 5-phosphate (R01529, EC 5.1.3.1). Catalysed by ribulose-phosphate 3-epimerase: rpe (SpyM3_0192).
  L-Ribulose 5-phosphate <=> L-Xylulose 5-phosphate (R03244, EC 5.1.3.22). Catalysed by L-ribulose-5-phosphate 3-epimerase: SpyM3_0139.
  L-Ribulose 5-phosphate <=> D-Xylulose 5-phosphate (R05850, EC 5.1.3.4). Catalysed by L-ribulose-5-phosphate 4-epimerase: araD (SpyM3_0140).
